One subsystem of EMBL GEMs Pseudomonas nitroreducens NBRC 12694, a genome-scale metabolic model of Pseudomonas nitroreducens NBRC 12694: 16 reactions and 11 genes.
The model file names no subsystems; reactions are grouped by the subsystem or pathway that their identifiers have in BiGG, VMH, KEGG or MetaCyc, so a group may be only a fragment of its pathway.

1. Lysine oxygenase, EC 1.13.12.2
   L-Lysine + O2 => CO2 + H+ + H2O + 5-Aminopentanamide  (cytosol)
   Genes: WP_084357683.1

2. APENTAMAH, EC 3.5.1.30
   H2O + 5-Aminopentanamide => 5-Aminopentanoate + Ammonia  (cytosol)
   Genes: WP_084357682.1

3. 5-aminopentanoate:2-oxoglutarate aminotransferase, EC 2.6.1.48
   2-Oxoglutarate + 5-Aminopentanoate <=> L-Glutamate + 5-Oxopentanoate  (cytosol)
   Genes: WP_024766390.1

4. 2 aminoadipate transaminase, EC 2.6.1.39
   L-Glutamate + 2 Oxoadipate <=> 2-Oxoglutarate + L 2 Aminoadipate  (cytosol)

5. Glutarate-semialdehyde:NAD+ oxidoreductase, EC 1.2.1.20
   H2O + NAD+ + 5-Oxopentanoate => 2 H+ + NADH + Glutarate  (cytosol)
   Genes: GJV37_RS18210 [WP_017520182_1] or gabD [WP_024766389_1]

6. Glutaryl-CoA synthetase, EC 6.2.1.6
   ATP + CoA + Glutarate => ADP + Phosphate + Glutaryl-CoA  (cytosol)

7. Glutaryl-CoA dehydrogenase (citosol), EC 1.3.99.7
   FAD + H+ + Glutaryl-CoA => Crotonoyl-CoA + CO2 + FADH2  (cytosol)
   Genes: GJV37_RS23730 [WP_038803335_1]

8. Lysine racemase, EC 5.1.1.9
   L-Lysine <=> D-Lysine  (cytosol)

9. D Lysinepyruvate aminotransferase
   Pyruvate + D-Lysine <=> D-Alanine + 6-Amino-2-oxohexanoate  (cytosol)

10. PPD2CSPp spontaneous cyclization reaction
   6-Amino-2-oxohexanoate <=> H2O + Delta1-Piperideine-2-carboxylate  (cytosol)

11. L PipecolateNADP 2 oxidoreductase, EC 1.5.1.21
   H+ + NADPH + Delta1-Piperideine-2-carboxylate => NADP+ + L-Pipecolate  (cytosol)
   Genes: GJV37_RS14305 [WP_024764655_1]

12. L Pipecolateoxygen 1 6 oxidoreductase, EC 1.5.3.7
   O2 + L-Pipecolate => H+ + Hydrogen peroxide + 2,3,4,5-Tetrahydropyridine-2-carboxylate  (cytosol)
   Genes: amaA [WP_024765993_1]

13. AAPSAS, EC 1.2.1.31, 1.4.1.18
   H+ + H2O + 2,3,4,5-Tetrahydropyridine-2-carboxylate <=> L 2 Aminoadipate 6 semialdehyde  (cytosol)

14. L-aminoadipate-semialdehyde dehydrogenase (NADH), EC 1.2.1.31
   H2O + NAD+ + L 2 Aminoadipate 6 semialdehyde => 2 H+ + NADH + L 2 Aminoadipate  (cytosol)
   Genes: WP_089285840.1

15. 2 Oxoadipatelipoamde 2 oxidoreductase decarboxylating and acceptor succinylating, EC 1.2.4.2
   H+ + 2 Oxoadipate + Lipoamide => CO2 + S-Glutaryldihydrolipoamide  (cytosol)
   Genes: WP_038803159.1

16. Glutaryl CoAdihydrolipoamide S succinyltransferase, EC 2.3.1.61
   CoA + S-Glutaryldihydrolipoamide => Dihydrolipoamide + Glutaryl-CoA  (cytosol)
   Genes: GJV37_RS09745 [WP_024765469_1]

Subsystem: Lysine metabolism